methyl tert-butyl ether degradation in an organism or community that the file does not name
Subsystem of filtered-Reactions.tbl (DriesClose/Validation-PaRMMoSaHN), a genome-scale metabolic model of an organism or community that the file does not name. It holds 21 reactions and 3 genes.

- 2 Acetyl-CoA <-> CoA + Acetoacetyl-CoA in the cytosol. Acetyl-CoA:acetyl-CoA C-acetyltransferase (EC 2.3.1.16, 2.3.1.9), encoded by EGBHEG_13825 or EGBHEG_24725.
- NAD + (S)-3-Hydroxybutyryl-CoA <-> H+ + NADH + Acetoacetyl-CoA in the cytosol. (S)-3-Hydroxybutanoyl-CoA:NAD+ oxidoreductase (EC 1.1.1.35), encoded by EGBHEG_23535.
- Acetyl-CoA + Butyryl-CoA <-> CoA + 3-Oxohexanoyl-CoA in the cytosol. butanoyl-CoA:acetyl-CoA C-butanoyltransferase (EC 2.3.1.9, 2.3.1.16), encoded by EGBHEG_13825 or EGBHEG_24725.
- NAD + (S)-Hydroxyhexanoyl-CoA <-> H+ + NADH + 3-Oxohexanoyl-CoA in the cytosol. (S)-Hydroxyhexanoyl-CoA:NAD+ oxidoreductase (EC 1.1.1.35), encoded by EGBHEG_23535.
- NAD + (S)-3-Hydroxyhexadecanoyl-CoA <-> H+ + NADH + 3-Oxopalmitoyl-CoA in the cytosol. (S)-3-Hydroxyhexadecanoyl-CoA:NAD+ oxidoreductase (EC 1.1.1.35), encoded by EGBHEG_23535.
- NAD + (S)-3-Hydroxydodecanoyl-CoA <-> H+ + NADH + 3-Oxododecanoyl-CoA in the cytosol. (S)-3-Hydroxydodecanoyl-CoA:NAD+ oxidoreductase (EC 1.1.1.35), encoded by EGBHEG_23535.
- NAD + (S)-Hydroxydecanoyl-CoA <-> H+ + NADH + 3-Oxodecanoyl-CoA in the cytosol. (S)-Hydroxydecanoyl-CoA:NAD+ oxidoreductase (EC 1.1.1.35), encoded by EGBHEG_23535.
- NAD + (S)-Hydroxyoctanoyl-CoA <-> H+ + NADH + 3-Oxooctanoyl-CoA in the cytosol. (S)-Hydroxyoctanoyl-CoA:NAD+ oxidoreductase (EC 1.1.1.35), encoded by EGBHEG_23535.
- NAD + 3alpha,7alpha,24-Trihydroxy-5beta-cholestanoyl-CoA <-> H+ + NADH + 3alpha,7alpha-Dihydroxy-5beta-24-oxocholestanoyl-CoA in the cytosol. 3alpha,7alpha,24-trihydroxy-5beta-cholestanoyl-CoA:NAD+ oxidoreductase (EC 1.1.1.35), encoded by EGBHEG_23535.
- NAD + 3alpha,7alpha,12alpha,24-Tetrahydroxy-5beta-cholestanoyl-CoA <-> H+ + NADH + 3alpha,7alpha,12alpha-Trihydroxy-5beta-24-oxocholestanoyl-CoA in the cytosol. 3alpha,7alpha,12alpha,24-tetrahydroxy-5beta-cholestanoyl-CoA:NAD+ oxidoreductase (EC 1.1.1.35), encoded by EGBHEG_23535.
- NAD + (24R,25R)-3alpha,7alpha,12alpha,24-Tetrahydroxy-5beta-cholestan-26- oyl-CoA <-> H+ + NADH + 3alpha,7alpha,12alpha-Trihydroxy-5beta-24-oxocholestanoyl-CoA in the cytosol. 3alpha,7alpha,12alpha,24-tetrahydroxy-5beta-cholestanoyl-CoA:NAD+ oxidoreductase (EC 1.1.1.35), encoded by EGBHEG_23535.
- NAD + (Hydroxymethylphenyl)succinyl-CoA <-> H+ + NADH + Benzoylsuccinyl-CoA in the cytosol. (3S)-3-Hydroxyacyl-CoA:NAD+ oxidoreductase (EC 1.1.1.35), encoded by EGBHEG_23535.
- H+ + NADH + 3-Oxoadipyl-CoA -> NAD + (3S)-3-Hydroxyadipyl-CoA in the cytosol. (S)-3-hydroxyacyl-CoA:NAD+ oxidoreductase (EC 1.1.1.35), encoded by EGBHEG_23535.
- NAD + (S)-3-Hydroxyacyl-CoA <-> H+ + NADH + 3-Oxoacyl-CoA in the cytosol. (3S)-3-Hydroxyacyl-CoA:NAD+ oxidoreductase (EC 1.1.1.35), encoded by EGBHEG_23535.
- H+ + NADH + 3-Oxotetradecanoyl-CoA -> NAD + (S)-3-Hydroxytetradecanoyl-CoA in the cytosol. (S)-3-Hydroxytetradecanoyl-CoA:NAD+ oxidoreductase (EC 1.1.1.35), encoded by EGBHEG_23535.
- NAD + 3-Hydroxy-OPC8-CoA <-> H+ + NADH + 3-Oxo-OPC8-CoA in the cytosol. rxn07680 (EC 1.1.1.35), encoded by EGBHEG_23535.
- NAD + 3-Hydroxy-OPC6-CoA <-> H+ + NADH + 3-Oxo-OPC6-CoA in the cytosol. rxn07684 (EC 1.1.1.35), encoded by EGBHEG_23535.
- NAD + 3-Hydroxy-OPC4-CoA <-> H+ + NADH + 3-Oxo-OPC4-CoA in the cytosol. rxn07688 (EC 1.1.1.35), encoded by EGBHEG_23535.
- NAD + 3-Hydroxy-5-methylhex-4-enoyl-CoA <-> H+ + NADH + 5-Methyl-3-oxo-4-hexenoyl-CoA in the cytosol. 3-hydroxy-5-methylhex-4-enoyl-CoA:NAD+ oxidoreductase (EC 1.1.1.35), encoded by EGBHEG_23535.
- NAD + (S)-3-Hydroxyoctadecanoyl-CoA -> H+ + NADH + 3-Oxostearoyl-CoA in the cytosol. 3-hydroxyacyl-CoA dehydrogenase (3-oxooctadecanoyl-CoA) (EC 1.1.1.35), encoded by EGBHEG_23535.
- NAD + (2R)-3-hydroxy-2-methylpropanoate <-> H+ + NADH + (2S)-2-methyl-3-oxopropanoate in the cytosol. 3-Hydroxy-2-methylpropanoate:NAD+ oxidoreductase (EC 1.1.1.35), encoded by EGBHEG_23535.